Bacterial secretion system - Enterobacter sp. PGRG2
KEGG pathway enj03070
Organism: Enterobacter sp. PGRG2 (Prokaryotes > Bacteria > Enterobacteria > Enterobacter)
Projected from a reference pathway through KEGG orthologs, so not all of it need apply to this organism.
Class: Environmental Information Processing > Membrane transport

[Genes]
* tolC (QRD42_01780): (GenBank) outer membrane channel protein TolC [K12340]
* gspD (QRD42_03140): (GenBank) type II secretion system secretin GspD [K02453]
* QRD42_03135: type II secretion system protein N [K02452]
* gspF (QRD42_03150): (GenBank) type II secretion system inner membrane protein GspF [K02455]
* gspG (QRD42_03155): (GenBank) type II secretion system major pseudopilin GspG [K02456]
* gspH (QRD42_03160): (GenBank) type II secretion system minor pseudopilin GspH [K02457]
* gspI (QRD42_03165): (GenBank) type II secretion system minor pseudopilin GspI [K02458]
* QRD42_03170: type II secretion system protein GspJ [K02459]
* gspK (QRD42_03175): (GenBank) type II secretion system minor pseudopilin GspK [K02460]
* gspL (QRD42_03180): (GenBank) type II secretion system protein GspL [K02461]
* gspM (QRD42_03185): (GenBank) type II secretion system protein GspM [K02462]
* gspE (QRD42_03145): (GenBank) type II secretion system ATPase GspE [K02454; EC 7.4.2.8]
* QRD42_03190: A24 family peptidase [K02464; EC 3.4.23.43, 2.1.1.-]
* secD (QRD42_09460): (GenBank) protein translocase subunit SecD [K03072]
* secF (QRD42_09465): (GenBank) protein translocase subunit SecF [K03074]
* secE (QRD42_06140): (GenBank) preprotein translocase subunit SecE [K03073]
* secG (QRD42_02420): (GenBank) preprotein translocase subunit SecG [K03075]
* secY (QRD42_03015): (GenBank) preprotein translocase subunit SecY [K03076]
* yajC (QRD42_09455): (GenBank) preprotein translocase subunit YajC [K03210]
* yidC (QRD42_04775): (GenBank) membrane protein insertase YidC [K03217]
* secA (QRD42_08405): (GenBank) preprotein translocase subunit SecA [K03070; EC 7.4.2.8]
* secM (QRD42_08400): (GenBank) secA translation cis-regulator SecM [K13301]
* ftsY (QRD42_03760): (GenBank) signal recognition particle-docking protein FtsY [K03110]
* secB (QRD42_04320): (GenBank) protein-export chaperone SecB [K03071]
* ffh (QRD42_19480): (GenBank) signal recognition particle protein [K03106; EC 3.6.5.4]
* tatA (QRD42_06015): (GenBank) Sec-independent protein translocase subunit TatA [K03116]
* tatB (QRD42_06020): (GenBank) Sec-independent protein translocase protein TatB [K03117]
* tatC (QRD42_06025): (GenBank) Sec-independent protein translocase subunit TatC [K03118]
* tatE (QRD42_10640): (GenBank) twin-arginine translocase subunit TatE [K03425]
